Metabolic pathways - Fusobacterium vincentii 3_1_36A2 (part 1 of 4)
KEGG pathway fnc01100
Organism: Fusobacterium vincentii 3_1_36A2 (Prokaryotes > Bacteria > Fusobacteriota > Fusobacterium)
The steps and any description are KEGG's general ones. This genome's genes are matched to them by orthology.
Class: Pathway map

## Fatty acid biosynthesis, elongation (module M00083, complete in this genome)
1) Acetyl-[acyl-carrier protein] + Malonyl-[acyl-carrier protein] <=> Acetoacetyl-[acp]. Acetyl-[acyl-carrier protein] + Malonyl-[acyl-carrier protein] <=> Acetoacetyl-[acp] + CO2 + Acyl-carrier protein (R04355, EC 2.3.1.179). Catalysed by 3-oxoacyl-[acyl-carrier-protein] synthase II: HMPREF0946_01534.
2) Acetoacetyl-[acp] <=> (3R)-3-Hydroxybutanoyl-[acyl-carrier protein]. (3R)-3-Hydroxybutanoyl-[acyl-carrier protein] + NADP+ <=> Acetoacetyl-[acp] + NADPH + H+ (R04533, EC 1.1.1.100). Catalysed by 3-oxoacyl-[acyl-carrier protein] reductase: HMPREF0946_00047.
3) (3R)-3-Hydroxybutanoyl-[acyl-carrier protein] <=> But-2-enoyl-[acyl-carrier protein]. (3R)-3-Hydroxybutanoyl-[acyl-carrier protein] <=> But-2-enoyl-[acyl-carrier protein] + H2O (R04428, EC 4.2.1.59). Catalysed by 3-hydroxyacyl-[acyl-carrier-protein] dehydratase: HMPREF0946_00124.
4) But-2-enoyl-[acyl-carrier protein] <=> Butyryl-[acp]. Butyryl-[acp] + NAD+ <=> But-2-enoyl-[acyl-carrier protein] + NADH + H+ (R04429, EC 1.3.1.9). Catalysed by enoyl-[acyl-carrier protein] reductase II: HMPREF0946_01510.
5) Butyryl-[acp] + Malonyl-[acyl-carrier protein] <=> 3-Oxohexanoyl-[acp]. Butyryl-[acp] + Malonyl-[acyl-carrier protein] <=> 3-Oxohexanoyl-[acp] + CO2 + Acyl-carrier protein (R04952, EC 2.3.1.179). Catalysed by 3-oxoacyl-[acyl-carrier-protein] synthase II: HMPREF0946_01534.
6) 3-Oxohexanoyl-[acp] <=> (3R)-3-Hydroxyhexanoyl-[acyl-carrier protein]. (3R)-3-Hydroxyhexanoyl-[acyl-carrier protein] + NADP+ <=> 3-Oxohexanoyl-[acp] + NADPH + H+ (R04953, EC 1.1.1.100). Catalysed by 3-oxoacyl-[acyl-carrier protein] reductase: HMPREF0946_00047.
7) (3R)-3-Hydroxyhexanoyl-[acyl-carrier protein] <=> trans-Hex-2-enoyl-[acp]. (3R)-3-Hydroxyhexanoyl-[acyl-carrier protein] <=> trans-Hex-2-enoyl-[acp] + H2O (R04954, EC 4.2.1.59). Catalysed by 3-hydroxyacyl-[acyl-carrier-protein] dehydratase: HMPREF0946_00124.
8) trans-Hex-2-enoyl-[acp] <=> Hexanoyl-[acp]. Hexanoyl-[acp] + NAD+ <=> trans-Hex-2-enoyl-[acp] + NADH + H+ (R04955, EC 1.3.1.9). Catalysed by enoyl-[acyl-carrier protein] reductase II: HMPREF0946_01510.
9) Hexanoyl-[acp] + Malonyl-[acyl-carrier protein] <=> 3-Oxooctanoyl-[acp]. Hexanoyl-[acp] + Malonyl-[acyl-carrier protein] <=> 3-Oxooctanoyl-[acp] + CO2 + Acyl-carrier protein (R04957, EC 2.3.1.179). Catalysed by 3-oxoacyl-[acyl-carrier-protein] synthase II: HMPREF0946_01534.
10) 3-Oxooctanoyl-[acp] <=> (3R)-3-Hydroxyoctanoyl-[acyl-carrier protein]. (3R)-3-Hydroxyoctanoyl-[acyl-carrier protein] + NADP+ <=> 3-Oxooctanoyl-[acp] + NADPH + H+ (R04536, EC 1.1.1.100). Catalysed by 3-oxoacyl-[acyl-carrier protein] reductase: HMPREF0946_00047.
11) (3R)-3-Hydroxyoctanoyl-[acyl-carrier protein] <=> trans-Oct-2-enoyl-[acp]. (3R)-3-Hydroxyoctanoyl-[acyl-carrier protein] <=> trans-Oct-2-enoyl-[acp] + H2O (R04537, EC 4.2.1.59). Catalysed by 3-hydroxyacyl-[acyl-carrier-protein] dehydratase: HMPREF0946_00124.
12) trans-Oct-2-enoyl-[acp] <=> Octanoyl-[acp]. Octanoyl-[acp] + NAD+ <=> trans-Oct-2-enoyl-[acp] + NADH + H+ (R04958, EC 1.3.1.9). Catalysed by enoyl-[acyl-carrier protein] reductase II: HMPREF0946_01510.
13) Octanoyl-[acp] + Malonyl-[acyl-carrier protein] <=> 3-Oxodecanoyl-[acp]. Octanoyl-[acp] + Malonyl-[acyl-carrier protein] <=> 3-Oxodecanoyl-[acp] + CO2 + Acyl-carrier protein (R04960, EC 2.3.1.179). Catalysed by 3-oxoacyl-[acyl-carrier-protein] synthase II: HMPREF0946_01534.
14) 3-Oxodecanoyl-[acp] <=> (3R)-3-Hydroxydecanoyl-[acyl-carrier protein]. (3R)-3-Hydroxydecanoyl-[acyl-carrier protein] + NADP+ <=> 3-Oxodecanoyl-[acp] + NADPH (R04534, EC 1.1.1.100). Catalysed by 3-oxoacyl-[acyl-carrier protein] reductase: HMPREF0946_00047.
15) (3R)-3-Hydroxydecanoyl-[acyl-carrier protein] <=> trans-Dec-2-enoyl-[acp]. (3R)-3-Hydroxydecanoyl-[acyl-carrier protein] <=> trans-Dec-2-enoyl-[acp] + H2O (R04535, EC 4.2.1.59). Catalysed by 3-hydroxyacyl-[acyl-carrier-protein] dehydratase: HMPREF0946_00124.
16) trans-Dec-2-enoyl-[acp] <=> Decanoyl-[acp]. Decanoyl-[acp] + NAD+ <=> trans-Dec-2-enoyl-[acp] + NADH + H+ (R04961, EC 1.3.1.9). Catalysed by enoyl-[acyl-carrier protein] reductase II: HMPREF0946_01510.
17) Decanoyl-[acp] + Malonyl-[acyl-carrier protein] <=> 3-Oxododecanoyl-[acp]. Decanoyl-[acp] + Malonyl-[acyl-carrier protein] <=> 3-Oxododecanoyl-[acp] + CO2 + Acyl-carrier protein (R04963, EC 2.3.1.179). Catalysed by 3-oxoacyl-[acyl-carrier-protein] synthase II: HMPREF0946_01534.
18) 3-Oxododecanoyl-[acp] <=> (3R)-3-Hydroxydodecanoyl-[acyl-carrier protein]. (3R)-3-Hydroxydodecanoyl-[acyl-carrier protein] + NADP+ <=> 3-Oxododecanoyl-[acp] + NADPH + H+ (R04964, EC 1.1.1.100). Catalysed by 3-oxoacyl-[acyl-carrier protein] reductase: HMPREF0946_00047.
19) (3R)-3-Hydroxydodecanoyl-[acyl-carrier protein] <=> trans-Dodec-2-enoyl-[acp]. (3R)-3-Hydroxydodecanoyl-[acyl-carrier protein] <=> trans-Dodec-2-enoyl-[acp] + H2O (R04965, EC 4.2.1.59). Catalysed by 3-hydroxyacyl-[acyl-carrier-protein] dehydratase: HMPREF0946_00124.
20) trans-Dodec-2-enoyl-[acp] <=> Dodecanoyl-[acyl-carrier protein]. Dodecanoyl-[acyl-carrier protein] + NAD+ <=> trans-Dodec-2-enoyl-[acp] + NADH + H+ (R04724, EC 1.3.1.9). Catalysed by enoyl-[acyl-carrier protein] reductase II: HMPREF0946_01510.
21) Dodecanoyl-[acyl-carrier protein] + Malonyl-[acyl-carrier protein] <=> 3-Oxotetradecanoyl-[acp]. Dodecanoyl-[acyl-carrier protein] + Malonyl-[acyl-carrier protein] <=> 3-Oxotetradecanoyl-[acp] + CO2 + Acyl-carrier protein (R04726, EC 2.3.1.179). Catalysed by 3-oxoacyl-[acyl-carrier-protein] synthase II: HMPREF0946_01534.
22) 3-Oxotetradecanoyl-[acp] <=> (3R)-3-Hydroxytetradecanoyl-[acyl-carrier protein]. (3R)-3-Hydroxytetradecanoyl-[acyl-carrier protein] + NADP+ <=> 3-Oxotetradecanoyl-[acp] + NADPH + H+ (R04566, EC 1.1.1.100). Catalysed by 3-oxoacyl-[acyl-carrier protein] reductase: HMPREF0946_00047.
23) (3R)-3-Hydroxytetradecanoyl-[acyl-carrier protein] <=> trans-Tetradec-2-enoyl-[acp]. (3R)-3-Hydroxytetradecanoyl-[acyl-carrier protein] <=> trans-Tetradec-2-enoyl-[acp] + H2O (R04568, EC 4.2.1.59). Catalysed by 3-hydroxyacyl-[acyl-carrier-protein] dehydratase: HMPREF0946_00124.
24) trans-Tetradec-2-enoyl-[acp] <=> Tetradecanoyl-[acp]. Tetradecanoyl-[acp] + NAD+ <=> trans-Tetradec-2-enoyl-[acp] + NADH + H+ (R04966, EC 1.3.1.9). Catalysed by enoyl-[acyl-carrier protein] reductase II: HMPREF0946_01510.
25) Tetradecanoyl-[acp] + Malonyl-[acyl-carrier protein] <=> 3-Oxohexadecanoyl-[acp]. Tetradecanoyl-[acp] + Malonyl-[acyl-carrier protein] <=> 3-Oxohexadecanoyl-[acp] + CO2 + Acyl-carrier protein (R04968, EC 2.3.1.179). Catalysed by 3-oxoacyl-[acyl-carrier-protein] synthase II: HMPREF0946_01534.
26) 3-Oxohexadecanoyl-[acp] <=> (3R)-3-Hydroxypalmitoyl-[acyl-carrier protein]. (3R)-3-Hydroxypalmitoyl-[acyl-carrier protein] + NADP+ <=> 3-Oxohexadecanoyl-[acp] + NADPH + H+ (R04543, EC 1.1.1.100). Catalysed by 3-oxoacyl-[acyl-carrier protein] reductase: HMPREF0946_00047.
27) (3R)-3-Hydroxypalmitoyl-[acyl-carrier protein] <=> trans-Hexadec-2-enoyl-[acp]. (3R)-3-Hydroxypalmitoyl-[acyl-carrier protein] <=> trans-Hexadec-2-enoyl-[acp] + H2O (R04544, EC 4.2.1.59). Catalysed by 3-hydroxyacyl-[acyl-carrier-protein] dehydratase: HMPREF0946_00124.
28) trans-Hexadec-2-enoyl-[acp] <=> Hexadecanoyl-[acp]. Hexadecanoyl-[acp] + NAD+ <=> trans-Hexadec-2-enoyl-[acp] + NADH + H+ (R04969, EC 1.3.1.9). Catalysed by enoyl-[acyl-carrier protein] reductase II: HMPREF0946_01510.

## Cobalamin biosynthesis, anaerobic, uroporphyrinogen III => sirohydrochlorin => cobyrinate a,c-diamide (module M00924, complete in this genome)
1) Uroporphyrinogen III <=> Precorrin 2. 2 S-Adenosyl-L-methionine + Uroporphyrinogen III <=> 2 S-Adenosyl-L-homocysteine + Precorrin 2 (R03194, EC 2.1.1.107). Catalysed by uroporphyrinogen III methyltransferase / synthase: HMPREF0946_00636.
2) Precorrin 2 <=> Sirohydrochlorin. Precorrin 2 + NAD+ <=> Sirohydrochlorin + NADH + H+ (R03947, EC 1.3.1.76). Catalysed by precorrin-2 dehydrogenase: HMPREF0946_00085.
3) Sirohydrochlorin <=> Cobalt-sirohydrochlorin. Sirohydrochlorin + Cobalt ion <=> Cobalt-sirohydrochlorin + 2 H+ (R05807, EC 4.99.1.3). Catalysed by sirohydrochlorin cobaltochelatase: HMPREF0946_00716.
4) Cobalt-sirohydrochlorin <=> Cobalt-factor III. Cobalt-sirohydrochlorin + S-Adenosyl-L-methionine <=> Cobalt-factor III + S-Adenosyl-L-homocysteine (R05808, EC 2.1.1.151). Catalysed by precorrin-2/cobalt-factor-2 C20-methyltransferase: HMPREF0946_00427.
5) Cobalt-factor III <=> Cobalt-precorrin 4. S-Adenosyl-L-methionine + Cobalt-factor III + Reduced acceptor <=> S-Adenosyl-L-homocysteine + Cobalt-precorrin 4 + Acceptor (R11580, EC 2.1.1.272). Catalysed by precorrin-3B C17-methyltransferase / cobalt-factor III methyltransferase: HMPREF0946_00417.
6) Cobalt-precorrin 4 <=> Cobalt-precorrin 5A. Cobalt-precorrin 4 + S-Adenosyl-L-methionine <=> Cobalt-precorrin 5A + S-Adenosyl-L-homocysteine (R05810, EC 2.1.1.271). Catalysed by precorrin-4/cobalt-precorrin-4 C11-methyltransferase: HMPREF0946_00426.
7) Cobalt-precorrin 5A <=> Cobalt-precorrin 5B. Cobalt-precorrin 5A + H2O <=> Cobalt-precorrin 5B + Acetaldehyde (R07772, EC 3.7.1.12). Catalysed by cobalt-precorrin 5A hydrolase: HMPREF0946_00418.
8) Cobalt-precorrin 5B <=> Cobalt-precorrin 6. Cobalt-precorrin 5B + S-Adenosyl-L-methionine <=> Cobalt-precorrin 6 + S-Adenosyl-L-homocysteine (R07773, EC 2.1.1.195). Catalysed by cobalt-precorrin-5B (C1)-methyltransferase: HMPREF0946_00434.
9) Cobalt-precorrin 6 <=> Cobalt-dihydro-precorrin 6. Cobalt-precorrin 6 + NADH + H+ <=> Cobalt-dihydro-precorrin 6 + NAD+ (R05812, EC 1.3.1.106). Catalysed by precorrin-6A/cobalt-precorrin-6A reductase: HMPREF0946_00416.
10) Cobalt-dihydro-precorrin 6 <=> Cobalt-precorrin 7. Cobalt-dihydro-precorrin 6 + S-Adenosyl-L-methionine <=> Cobalt-precorrin 7 + S-Adenosyl-L-homocysteine + CO2 (R07774, EC 2.1.1.196). Catalysed by cobalt-precorrin-6B (C15)-methyltransferase: HMPREF0946_00431.
11) Cobalt-precorrin 7 <=> Cobalt-precorrin 8. Cobalt-precorrin 7 + S-Adenosyl-L-methionine <=> Cobalt-precorrin 8 + S-Adenosyl-L-homocysteine (R07775, EC 2.1.1.289). Catalysed by cobalt-precorrin-7 (C5)-methyltransferase: HMPREF0946_00433.
12) Cobalt-precorrin 8 <=> Cobyrinate (R05814, EC 5.4.99.60). Catalysed by precorrin-8X/cobalt-precorrin-8 methylmutase: HMPREF0946_00437.
13) Cobyrinate <=> Cob(II)yrinate a,c diamide. Cobyrinate + 2 L-Glutamine + 2 ATP + 2 H2O <=> Cob(II)yrinate a,c diamide + 2 L-Glutamate + 2 ADP + 2 Orthophosphate (R05815, EC 6.3.5.11). Catalysed by cobyrinic acid a,c-diamide synthase: HMPREF0946_00439.

## Cobalamin biosynthesis, cobyrinate a,c-diamide => cobalamin (module M00122, complete in this genome)
1) Cob(II)yrinate a,c diamide <=> Adenosyl cobyrinate a,c diamide. 2 ATP + 2 Cob(II)yrinate a,c diamide + [Reduced NADPH---hemoprotein reductase] <=> 2 Triphosphate + 2 Adenosyl cobyrinate a,c diamide + [Oxidized NADPH---hemoprotein reductase] (R12184, EC 2.5.1.17). Catalysed by cob(I)alamin adenosyltransferase: HMPREF0946_00763; cob(I)alamin adenosyltransferase: HMPREF0946_02073.
2) Adenosyl cobyrinate a,c diamide <=> Adenosyl cobyrinate hexaamide. Adenosyl cobyrinate a,c diamide + 4 L-Glutamine + 4 ATP + 4 H2O <=> Adenosyl cobyrinate hexaamide + 4 L-Glutamate + 4 Orthophosphate + 4 ADP (R05225, EC 6.3.5.10). Catalysed by adenosylcobyric acid synthase: HMPREF0946_00444, HMPREF0946_01923.
3) Adenosyl cobyrinate hexaamide <=> Adenosyl cobinamide. ATP + Adenosyl cobyrinate hexaamide + (R)-1-Aminopropan-2-ol <=> ADP + Orthophosphate + Adenosyl cobinamide (R07302, EC 6.3.1.10). Catalysed by adenosylcobinamide-phosphate synthase: HMPREF0946_00442.
4) Adenosyl cobinamide <=> Adenosyl cobinamide phosphate. Adenosyl cobinamide + ATP <=> Adenosyl cobinamide phosphate + ADP (R05221, EC 2.7.1.156). Catalysed by adenosylcobinamide kinase / adenosylcobinamide-phosphate guanylyltransferase: HMPREF0946_00386. Alternatively: Adenosyl cobinamide + GTP <=> Adenosyl cobinamide phosphate + GDP (R06558, EC 2.7.1.156). Catalysed by adenosylcobinamide kinase / adenosylcobinamide-phosphate guanylyltransferase: HMPREF0946_00386.
  Alternative to steps 3-4: Adenosyl cobyrinate hexaamide <=> Adenosyl cobinamide phosphate. Adenosyl cobyrinate hexaamide + D-1-Aminopropan-2-ol O-phosphate + ATP <=> Adenosyl cobinamide phosphate + ADP + Orthophosphate (R06529, EC 6.3.1.10). Catalysed by adenosylcobinamide-phosphate synthase: HMPREF0946_00442.
5) Adenosyl cobinamide phosphate <=> Adenosine-GDP-cobinamide. Adenosyl cobinamide phosphate + GTP <=> Adenosine-GDP-cobinamide + Diphosphate (R05222, EC 2.7.7.62). Catalysed by adenosylcobinamide kinase / adenosylcobinamide-phosphate guanylyltransferase: HMPREF0946_00386.
6) New starting compound: Dimethylbenzimidazole <=> N1-(5-Phospho-alpha-D-ribosyl)-5,6-dimethylbenzimidazole. Nicotinate D-ribonucleotide + Dimethylbenzimidazole <=> Nicotinate + N1-(5-Phospho-alpha-D-ribosyl)-5,6-dimethylbenzimidazole + H+ (R04148, EC 2.4.2.21). Catalysed by nicotinate-nucleotide--dimethylbenzimidazole phosphoribosyltransferase: HMPREF0946_00383.
7) N1-(5-Phospho-alpha-D-ribosyl)-5,6-dimethylbenzimidazole <=> alpha-Ribazole. N1-(5-Phospho-alpha-D-ribosyl)-5,6-dimethylbenzimidazole + H2O <=> alpha-Ribazole + Orthophosphate (R04594, EC 3.1.3.73). Catalysed by alpha-ribazole phosphatase: HMPREF0946_00384.
8) Adenosine-GDP-cobinamide + alpha-Ribazole <=> Cobamide coenzyme. Cobamide coenzyme + GMP <=> Adenosine-GDP-cobinamide + alpha-Ribazole (R05223, EC 2.7.8.26). Catalysed by adenosylcobinamide-GDP ribazoletransferase: HMPREF0946_00385.

## Glycolysis (Embden-Meyerhof pathway), glucose => pyruvate (module M00001, complete in this genome)
1) alpha-D-Glucose <=> alpha-D-Glucose 6-phosphate. ATP + alpha-D-Glucose <=> ADP + alpha-D-Glucose 6-phosphate (R01786, EC 2.7.1.2). Catalysed by glucokinase: HMPREF0946_00610.
2) alpha-D-Glucose 6-phosphate <=> D-Fructose 6-phosphate (R13199, EC 5.3.1.9). Catalysed by glucose-6-phosphate isomerase: HMPREF0946_01935.
3) D-Fructose 6-phosphate <=> D-Fructose 1,6-bisphosphate. ATP + D-Fructose 6-phosphate <=> ADP + D-Fructose 1,6-bisphosphate (R00756, EC 2.7.1.11). Catalysed by 6-phosphofructokinase 1: HMPREF0946_01975.
4) D-Fructose 1,6-bisphosphate <=> Glycerone phosphate + D-Glyceraldehyde 3-phosphate (R01068, EC 4.1.2.13). Catalysed by fructose-bisphosphate aldolase, class I: HMPREF0946_00985.
5) Glycerone phosphate <=> D-Glyceraldehyde 3-phosphate. D-Glyceraldehyde 3-phosphate <=> Glycerone phosphate (R01015, EC 5.3.1.1). Catalysed by triosephosphate isomerase (TIM): HMPREF0946_02011.
6) D-Glyceraldehyde 3-phosphate <=> 3-Phospho-D-glyceroyl phosphate. D-Glyceraldehyde 3-phosphate + Orthophosphate + NAD+ <=> 3-Phospho-D-glyceroyl phosphate + NADH + H+ (R01061, EC 1.2.1.12). Catalysed by glyceraldehyde 3-phosphate dehydrogenase (phosphorylating): HMPREF0946_00632.
7) 3-Phospho-D-glyceroyl phosphate <=> 3-Phospho-D-glycerate. ATP + 3-Phospho-D-glycerate <=> ADP + 3-Phospho-D-glyceroyl phosphate (R01512, EC 2.7.2.3). Catalysed by phosphoglycerate kinase: HMPREF0946_00631.
8) 3-Phospho-D-glycerate <=> 2-Phospho-D-glycerate. 2-Phospho-D-glycerate <=> 3-Phospho-D-glycerate (R01518, EC 5.4.2.11). Catalysed by 2,3-bisphosphoglycerate-dependent phosphoglycerate mutase: HMPREF0946_00215.
9) 2-Phospho-D-glycerate <=> Phosphoenolpyruvate. Reaction R00658. No gene is listed for this step.
10) Phosphoenolpyruvate <=> Pyruvate. ATP + Pyruvate <=> ADP + Phosphoenolpyruvate (R00200, EC 2.7.1.40). Catalysed by pyruvate kinase: HMPREF0946_02061.

## Gluconeogenesis, oxaloacetate => fructose-6P (module M00003, complete in this genome)
1) Oxaloacetate <=> Phosphoenolpyruvate. ATP + Oxaloacetate <=> ADP + Phosphoenolpyruvate + CO2 (R00341, EC 4.1.1.49). Catalysed by phosphoenolpyruvate carboxykinase (ATP): HMPREF0946_00565.
2) Phosphoenolpyruvate <=> 2-Phospho-D-glycerate. Reaction R00658. No gene is listed for this step.
3) 2-Phospho-D-glycerate <=> 3-Phospho-D-glycerate. Reaction R01518 (HMPREF0946_00215), as in step 8 of module M00001.
4) 3-Phospho-D-glycerate <=> 3-Phospho-D-glyceroyl phosphate. Reaction R01512 (HMPREF0946_00631), as in step 7 of module M00001.
5) 3-Phospho-D-glyceroyl phosphate <=> D-Glyceraldehyde 3-phosphate. Reaction R01061 (HMPREF0946_00632), as in step 6 of module M00001.
6) D-Glyceraldehyde 3-phosphate <=> Glycerone phosphate. Reaction R01015 (HMPREF0946_02011), as in step 5 of module M00001.
7) Glycerone phosphate + D-Glyceraldehyde 3-phosphate <=> D-Fructose 1,6-bisphosphate. Reaction R01068 (HMPREF0946_00985), as in step 4 of module M00001.
8) D-Fructose 1,6-bisphosphate <=> D-Fructose 6-phosphate. D-Fructose 1,6-bisphosphate + H2O <=> D-Fructose 6-phosphate + Orthophosphate (R00762, EC 3.1.3.11). Catalysed by fructose-1,6-bisphosphatase II: HMPREF0946_00606; fructose-1,6-bisphosphatase III: HMPREF0946_00279.

## UDP-MurNAc biosynthesis, Fru-6P => UDP-MurNAc (module M00995, complete in this genome)
1) D-Fructose 6-phosphate <=> D-Glucosamine 6-phosphate. L-Glutamine + D-Fructose 6-phosphate <=> L-Glutamate + D-Glucosamine 6-phosphate (R00768, EC 2.6.1.16). Catalysed by glutamine---fructose-6-phosphate transaminase (isomerizing): HMPREF0946_00007.
2) D-Glucosamine 6-phosphate <=> alpha-D-Glucosamine 1-phosphate. alpha-D-Glucosamine 1-phosphate <=> D-Glucosamine 6-phosphate (R02060, EC 5.4.2.10). Catalysed by phosphoglucosamine mutase: HMPREF0946_00875.
3) alpha-D-Glucosamine 1-phosphate <=> N-Acetyl-alpha-D-glucosamine 1-phosphate. Acetyl-CoA + alpha-D-Glucosamine 1-phosphate <=> CoA + N-Acetyl-alpha-D-glucosamine 1-phosphate (R05332, EC 2.3.1.157). Catalysed by bifunctional UDP-N-acetylglucosamine pyrophosphorylase / glucosamine-1-phosphate N-acetyltransferase: HMPREF0946_02089.
4) N-Acetyl-alpha-D-glucosamine 1-phosphate <=> UDP-N-acetyl-alpha-D-glucosamine. UTP + N-Acetyl-alpha-D-glucosamine 1-phosphate <=> Diphosphate + UDP-N-acetyl-alpha-D-glucosamine (R00416, EC 2.7.7.23). Catalysed by bifunctional UDP-N-acetylglucosamine pyrophosphorylase / glucosamine-1-phosphate N-acetyltransferase: HMPREF0946_02089.
5) UDP-N-acetyl-alpha-D-glucosamine <=> UDP-N-acetyl-3-(1-carboxyvinyl)-D-glucosamine. Phosphoenolpyruvate + UDP-N-acetyl-alpha-D-glucosamine <=> UDP-N-acetyl-3-(1-carboxyvinyl)-D-glucosamine + Orthophosphate (R00660, EC 2.5.1.7). Catalysed by UDP-N-acetylglucosamine 1-carboxyvinyltransferase: HMPREF0946_01203.
6) UDP-N-acetyl-3-(1-carboxyvinyl)-D-glucosamine <=> UDP-N-acetylmuramate. UDP-N-acetylmuramate + NAD+ <=> UDP-N-acetyl-3-(1-carboxyvinyl)-D-glucosamine + NADH + H+ (R03191, EC 1.3.1.98). Catalysed by UDP-N-acetylmuramate dehydrogenase: HMPREF0946_01138. Alternatively: UDP-N-acetylmuramate + NADP+ <=> UDP-N-acetyl-3-(1-carboxyvinyl)-D-glucosamine + NADPH + H+ (R03192, EC 1.3.1.98). Catalysed by UDP-N-acetylmuramate dehydrogenase: HMPREF0946_01138.

## Histidine degradation, histidine => N-formiminoglutamate => glutamate (module M00045, complete in this genome)
1) L-Histidine <=> Urocanate. L-Histidine <=> Urocanate + Ammonia (R01168, EC 4.3.1.3). Catalysed by histidine ammonia-lyase: HMPREF0946_00274.
2) Urocanate <=> 4-Imidazolone-5-propanoate. 4-Imidazolone-5-propanoate <=> Urocanate + H2O (R02914, EC 4.2.1.49). Catalysed by urocanate hydratase: HMPREF0946_00275.
3) 4-Imidazolone-5-propanoate <=> N-Formimino-L-glutamate. 4-Imidazolone-5-propanoate + H2O <=> N-Formimino-L-glutamate (R02288, EC 3.5.2.7). Catalysed by imidazolonepropionase: HMPREF0946_00224.
4) N-Formimino-L-glutamate <=> N-Formyl-L-glutamate. Reaction R02286. No gene is listed for this step.
5) N-Formyl-L-glutamate <=> L-Glutamate. Reaction R00525. No gene is listed for this step.
  Alternative to steps 4-5: N-Formimino-L-glutamate <=> L-Glutamate. N-Formimino-L-glutamate + H2O <=> L-Glutamate + Formamide (R02285, EC 3.5.3.8). Catalysed by formiminoglutamase: HMPREF0946_00142. Alternatively: 5-Formiminotetrahydrofolate + L-Glutamate <=> Tetrahydrofolate + N-Formimino-L-glutamate (R02287, EC 2.1.2.5). Catalysed by glutamate formiminotransferase / 5-formyltetrahydrofolate cyclo-ligase: HMPREF0946_00225.

## NAD biosynthesis, aspartate => quinolinate => NAD (module M00115, complete in this genome)
1) L-Aspartate <=> Iminoaspartate. L-Aspartate + Oxygen <=> Iminoaspartate + Hydrogen peroxide (R00481, EC 1.4.3.16). Catalysed by L-aspartate oxidase: HMPREF0946_01873.
2) Iminoaspartate <=> Quinolinate. Quinolinate + 2 H2O + Orthophosphate <=> Iminoaspartate + Glycerone phosphate (R04292, EC 2.5.1.72). Catalysed by quinolinate synthase: HMPREF0946_01872.
3) Quinolinate <=> Nicotinate D-ribonucleotide. Nicotinate D-ribonucleotide + Diphosphate + CO2 <=> Quinolinate + 5-Phospho-alpha-D-ribose 1-diphosphate (R03348, EC 2.4.2.19). Catalysed by nicotinate-nucleotide pyrophosphorylase (carboxylating): HMPREF0946_01874.
4) Nicotinate D-ribonucleotide <=> Deamino-NAD+. ATP + Nicotinate D-ribonucleotide <=> Diphosphate + Deamino-NAD+ (R03005, EC 2.7.7.18). Catalysed by nicotinate-nucleotide adenylyltransferase: HMPREF0946_00577.
5) Deamino-NAD+ <=> NAD+. ATP + Deamino-NAD+ + Ammonia <=> AMP + Diphosphate + NAD+ (R00189, EC 6.3.1.5). Catalysed by NAD+ synthase: HMPREF0946_00659.

## Coenzyme A biosynthesis, pantothenate => CoA (module M00120, complete in this genome)
1) Pantothenate <=> D-4'-Phosphopantothenate. ATP + Pantothenate <=> ADP + D-4'-Phosphopantothenate (R03018, EC 2.7.1.33). Catalysed by type III pantothenate kinase: HMPREF0946_00246.
2) D-4'-Phosphopantothenate <=> (R)-4'-Phosphopantothenoyl-L-cysteine. CTP + D-4'-Phosphopantothenate + L-Cysteine <=> CMP + Diphosphate + (R)-4'-Phosphopantothenoyl-L-cysteine (R04231, EC 6.3.2.5). Catalysed by phosphopantothenoylcysteine decarboxylase / phosphopantothenate---cysteine ligase: HMPREF0946_00193.
3) (R)-4'-Phosphopantothenoyl-L-cysteine <=> Pantetheine 4'-phosphate. (R)-4'-Phosphopantothenoyl-L-cysteine <=> Pantetheine 4'-phosphate + CO2 (R03269, EC 4.1.1.36). Catalysed by phosphopantothenoylcysteine decarboxylase / phosphopantothenate---cysteine ligase: HMPREF0946_00193.
4) Pantetheine 4'-phosphate <=> Dephospho-CoA. ATP + Pantetheine 4'-phosphate <=> Diphosphate + Dephospho-CoA (R03035, EC 2.7.7.3). Catalysed by pantetheine-phosphate adenylyltransferase: HMPREF0946_01529.
5) Dephospho-CoA <=> CoA. ATP + Dephospho-CoA <=> ADP + CoA (R00130, EC 2.7.1.24). Catalysed by dephospho-CoA kinase: HMPREF0946_01775.

## Biotin biosynthesis, pimeloyl-ACP/CoA => biotin (module M00123, complete in this genome)
1) Pimeloyl-[acyl-carrier protein] <=> 8-Amino-7-oxononanoate. Pimeloyl-[acyl-carrier protein] + L-Alanine <=> 8-Amino-7-oxononanoate + Acyl-carrier protein + CO2 (R10124, EC 2.3.1.47). Catalysed by 8-amino-7-oxononanoate synthase: HMPREF0946_00322.
2) New starting compound: Pimeloyl-CoA <=> 8-Amino-7-oxononanoate. Pimeloyl-CoA + L-Alanine <=> 8-Amino-7-oxononanoate + CoA + CO2 (R03210, EC 2.3.1.47). Catalysed by 8-amino-7-oxononanoate synthase: HMPREF0946_00322.
3) 8-Amino-7-oxononanoate <=> 7,8-Diaminononanoate. S-Adenosyl-L-methionine + 8-Amino-7-oxononanoate <=> S-Adenosyl-4-methylthio-2-oxobutanoate + 7,8-Diaminononanoate (R03231, EC 2.6.1.62). Catalysed by adenosylmethionine---8-amino-7-oxononanoate aminotransferase: HMPREF0946_00466.
4) 7,8-Diaminononanoate <=> Dethiobiotin. ATP + 7,8-Diaminononanoate + CO2 <=> ADP + Orthophosphate + Dethiobiotin (R03182, EC 6.3.3.3). Catalysed by dethiobiotin synthetase: HMPREF0946_00465.
5) Dethiobiotin <=> Biotin. Dethiobiotin + Sulfur donor + 2 S-Adenosyl-L-methionine + 2 e- + 2 H+ <=> Biotin + 2 L-Methionine + 2 5'-Deoxyadenosine (R01078, EC 2.8.1.6). Catalysed by biotin synthase: HMPREF0946_00464.

## CMP-KDO biosynthesis, ribulose-5P => CMP-KDO (module M00063, complete in this genome)
1) D-Ribulose 5-phosphate <=> D-Arabinose 5-phosphate. D-Arabinose 5-phosphate <=> D-Ribulose 5-phosphate (R01530, EC 5.3.1.13). Catalysed by arabinose-5-phosphate isomerase: HMPREF0946_00368.
2) D-Arabinose 5-phosphate <=> 3-Deoxy-D-manno-octulosonate 8-phosphate. 3-Deoxy-D-manno-octulosonate 8-phosphate + Orthophosphate <=> Phosphoenolpyruvate + D-Arabinose 5-phosphate + H2O (R03254, EC 2.5.1.55). Catalysed by 2-dehydro-3-deoxyphosphooctonate aldolase (KDO 8-P synthase): HMPREF0946_00684.
3) 3-Deoxy-D-manno-octulosonate 8-phosphate <=> 3-Deoxy-D-manno-octulosonate. 3-Deoxy-D-manno-octulosonate 8-phosphate + H2O <=> 3-Deoxy-D-manno-octulosonate + Orthophosphate (R03350, EC 3.1.3.45). Catalysed by 3-deoxy-D-manno-octulosonate 8-phosphate phosphatase (KDO 8-P phosphatase): HMPREF0946_01470.
4) 3-Deoxy-D-manno-octulosonate <=> CMP-3-deoxy-D-manno-octulosonate. CTP + 3-Deoxy-D-manno-octulosonate <=> Diphosphate + CMP-3-deoxy-D-manno-octulosonate (R03351, EC 2.7.7.38). Catalysed by 3-deoxy-manno-octulosonate cytidylyltransferase (CMP-KDO synthetase): HMPREF0946_00289.

## C1-unit interconversion, prokaryotes (module M00140, complete in this genome)
1) Tetrahydrofolate <=> 5,10-Methylenetetrahydrofolate. 5,10-Methylenetetrahydrofolate + Glycine + H2O <=> Tetrahydrofolate + L-Serine (R00945, EC 2.1.2.1). Catalysed by glycine hydroxymethyltransferase: HMPREF0946_01282.
2) 5,10-Methylenetetrahydrofolate <=> 5,10-Methenyltetrahydrofolate. 5,10-Methylenetetrahydrofolate + NADP+ <=> 5,10-Methenyltetrahydrofolate + NADPH (R01220, EC 1.5.1.5). Catalysed by methylenetetrahydrofolate dehydrogenase (NADP+) / methenyltetrahydrofolate cyclohydrolase: HMPREF0946_01178.
3) 5,10-Methenyltetrahydrofolate <=> 10-Formyltetrahydrofolate. 5,10-Methenyltetrahydrofolate + H2O <=> 10-Formyltetrahydrofolate + H+ (R01655, EC 3.5.4.9). Catalysed by methylenetetrahydrofolate dehydrogenase (NADP+) / methenyltetrahydrofolate cyclohydrolase: HMPREF0946_01178; methenyltetrahydrofolate cyclohydrolase: HMPREF0946_00223.
4) 10-Formyltetrahydrofolate <=> Tetrahydrofolate. Tetrahydrofolate + Formate + ATP <=> ADP + Orthophosphate + 10-Formyltetrahydrofolate (R00943, EC 6.3.4.3). Catalysed by formate--tetrahydrofolate ligase: HMPREF0946_01821.

## Galactose degradation, Leloir pathway, galactose => alpha-D-glucose-1P (module M00632, complete in this genome)
1) D-Galactose <=> alpha-D-Galactose (R10619, EC 5.1.3.3). Catalysed by aldose 1-epimerase: HMPREF0946_01302.
2) alpha-D-Galactose <=> alpha-D-Galactose 1-phosphate. ATP + alpha-D-Galactose <=> ADP + alpha-D-Galactose 1-phosphate (R01092, EC 2.7.1.6). Catalysed by galactokinase: HMPREF0946_01847.
3) alpha-D-Galactose 1-phosphate + UDP-glucose <=> UDP-alpha-D-galactose + D-Glucose 1-phosphate. UDP-glucose + alpha-D-Galactose 1-phosphate <=> D-Glucose 1-phosphate + UDP-alpha-D-galactose (R00955, EC 2.7.7.12). Catalysed by UDPglucose--hexose-1-phosphate uridylyltransferase: HMPREF0946_01848.
4) UDP-alpha-D-galactose <=> UDP-glucose. UDP-glucose <=> UDP-alpha-D-galactose (R00291, EC 5.1.3.2). Catalysed by UDP-glucose 4-epimerase: HMPREF0946_00865, HMPREF0946_01849.

## Glycogen biosynthesis, glucose-1P => glycogen/starch (module M00854, complete in this genome)
1) D-Glucose 1-phosphate <=> UDP-glucose. UTP + D-Glucose 1-phosphate <=> Diphosphate + UDP-glucose (R00289, EC 2.7.7.9). Catalysed by UTP--glucose-1-phosphate uridylyltransferase: HMPREF0946_00719.
2) UDP-glucose <=> Amylose. Reaction R00292. No gene is listed for this step.
3) From the substrate of step 1: D-Glucose 1-phosphate <=> ADP-glucose. ATP + D-Glucose 1-phosphate <=> Diphosphate + ADP-glucose (R00948, EC 2.7.7.27). Catalysed by glucose-1-phosphate adenylyltransferase: HMPREF0946_00329, HMPREF0946_00330.
4) ADP-glucose <=> Amylose. ADP-glucose + Amylose <=> ADP + Amylose (R02421, EC 2.4.1.21). Catalysed by starch synthase: HMPREF0946_00328.
5) Amylose <=> Starch (R02110, EC 2.4.1.18). Catalysed by 1,4-alpha-glucan branching enzyme: HMPREF0946_00331.

## UDP-L-FucNAc biosynthesis, UDP-GlcNAc => UDP-L-FucNAc (module M00923, complete in this genome)
1) UDP-N-acetyl-alpha-D-glucosamine <=> UDP-2-acetamido-2,6-dideoxy-beta-L-arabino-hexos-4-ulose. UDP-N-acetyl-alpha-D-glucosamine <=> UDP-2-acetamido-2,6-dideoxy-beta-L-arabino-hexos-4-ulose + H2O (R09697, EC 4.2.1.115). Catalysed by UDP-N-acetylglucosamine 4,6-dehydratase: HMPREF0946_01289.
2) UDP-2-acetamido-2,6-dideoxy-beta-L-arabino-hexos-4-ulose <=> UDP-2-acetamido-2,6-dideoxy-beta-L-lyxo-4-hexulose (R12553, EC 1.1.1.367). Catalysed by UDP-2-acetamido-2,6-beta-L-arabino-hexul-4-ose reductase: HMPREF0946_01288.
3) UDP-2-acetamido-2,6-dideoxy-beta-L-lyxo-4-hexulose <=> UDP-2-acetamido-2,6-dideoxy-beta-L-talose. UDP-2-acetamido-2,6-dideoxy-beta-L-lyxo-4-hexulose + NADPH + H+ <=> UDP-2-acetamido-2,6-dideoxy-beta-L-talose + NADP+ (R12552, EC 1.1.1.367). Catalysed by UDP-2-acetamido-2,6-beta-L-arabino-hexul-4-ose reductase: HMPREF0946_01288.
4) UDP-2-acetamido-2,6-dideoxy-beta-L-talose <=> UDP-N-acetyl-beta-L-fucosamine (R10676, EC 5.1.3.28). Catalysed by UDP-N-acetyl-L-fucosamine synthase: HMPREF0946_01287.

## Phosphatidylethanolamine (PE) biosynthesis, PA => PS => PE (module M00093, complete in this genome)
1) Phosphatidate <=> CDP-diacylglycerol. CTP + Phosphatidate <=> Diphosphate + CDP-diacylglycerol (R01799, EC 2.7.7.41). Catalysed by phosphatidate cytidylyltransferase: HMPREF0946_00768, HMPREF0946_00784.
2) CDP-diacylglycerol <=> Phosphatidylserine. CDP-diacylglycerol + L-Serine <=> CMP + Phosphatidylserine (R01800, EC 2.7.8.8). Catalysed by CDP-diacylglycerol---serine O-phosphatidyltransferase: HMPREF0946_00457.
3) Phosphatidylserine <=> Phosphatidylethanolamine. Phosphatidylserine <=> Phosphatidylethanolamine + CO2 (R02055, EC 4.1.1.65). Catalysed by phosphatidylserine decarboxylase: HMPREF0946_00892.

## Phosphate acetyltransferase-acetate kinase pathway, acetyl-CoA => acetate (module M00579, complete in this genome)
1) Acetyl-CoA <=> Acetyl phosphate. Acetyl-CoA + Orthophosphate <=> CoA + Acetyl phosphate (R00230, EC 2.3.1.8). Catalysed by phosphate acetyltransferase: HMPREF0946_00618.
2) Acetyl phosphate <=> Acetate. ATP + Acetate <=> ADP + Acetyl phosphate (R00315, EC 2.7.2.1). Catalysed by acetate kinase: HMPREF0946_00617.

## Tetrahydrofolate biosynthesis, GTP => THF (module M00126, partly present)
1) GTP <=> Formamidopyrimidine nucleoside triphosphate. GTP + H2O <=> Formamidopyrimidine nucleoside triphosphate (R00428, EC 3.5.4.16). Catalysed by GTP cyclohydrolase IA: HMPREF0946_01811; GTP cyclohydrolase I: HMPREF0946_00775.
2) Formamidopyrimidine nucleoside triphosphate <=> 2,5-Diaminopyrimidine nucleoside triphosphate. Formamidopyrimidine nucleoside triphosphate + H2O <=> 2,5-Diaminopyrimidine nucleoside triphosphate + Formate (R05046, EC 3.5.4.16). Catalysed by GTP cyclohydrolase IA: HMPREF0946_01811; GTP cyclohydrolase I: HMPREF0946_00775.
3) 2,5-Diaminopyrimidine nucleoside triphosphate <=> 2,5-Diamino-6-(5'-triphosphoryl-3',4'-trihydroxy-2'-oxopentyl)-amino-4-oxopyrimidine (R05048, EC 3.5.4.16). Catalysed by GTP cyclohydrolase IA: HMPREF0946_01811; GTP cyclohydrolase I: HMPREF0946_00775.
4) 2,5-Diamino-6-(5'-triphosphoryl-3',4'-trihydroxy-2'-oxopentyl)-amino-4-oxopyrimidine <=> 7,8-Dihydroneopterin 3'-triphosphate. 7,8-Dihydroneopterin 3'-triphosphate + H2O <=> 2,5-Diamino-6-(5'-triphosphoryl-3',4'-trihydroxy-2'-oxopentyl)-amino-4-oxopyrimidine (R04639, EC 3.5.4.16). Catalysed by GTP cyclohydrolase IA: HMPREF0946_01811; GTP cyclohydrolase I: HMPREF0946_00775.
5) 7,8-Dihydroneopterin 3'-triphosphate <=> Dihydroneopterin phosphate. Reaction R04638. No gene is listed for this step.
6) Dihydroneopterin phosphate <=> 7,8-Dihydroneopterin. Reaction R04621. No gene is listed for this step.
7) 7,8-Dihydroneopterin <=> 6-(Hydroxymethyl)-7,8-dihydropterin. 7,8-Dihydroneopterin <=> Glycolaldehyde + 6-(Hydroxymethyl)-7,8-dihydropterin (R03504, EC 4.1.2.25). Catalysed by dihydroneopterin aldolase / 2-amino-4-hydroxy-6-hydroxymethyldihydropteridine diphosphokinase: HMPREF0946_01810.
8) 6-(Hydroxymethyl)-7,8-dihydropterin <=> 6-Hydroxymethyl-7,8-dihydropterin diphosphate. ATP + 6-(Hydroxymethyl)-7,8-dihydropterin <=> AMP + 6-Hydroxymethyl-7,8-dihydropterin diphosphate (R03503, EC 2.7.6.3). Catalysed by dihydroneopterin aldolase / 2-amino-4-hydroxy-6-hydroxymethyldihydropteridine diphosphokinase: HMPREF0946_01810.
9) From the product of step 7: 6-(Hydroxymethyl)-7,8-dihydropterin <=> Dihydropteroate. 6-(Hydroxymethyl)-7,8-dihydropterin + 4-Aminobenzoate <=> Dihydropteroate + H2O (R03066, EC 2.5.1.15). Catalysed by dihydropteroate synthase: HMPREF0946_01809.
10) From the product of step 8: 6-Hydroxymethyl-7,8-dihydropterin diphosphate <=> Dihydropteroate. 6-Hydroxymethyl-7,8-dihydropterin diphosphate + 4-Aminobenzoate <=> Diphosphate + Dihydropteroate (R03067, EC 2.5.1.15). Catalysed by dihydropteroate synthase: HMPREF0946_01809.
11) Dihydropteroate <=> Dihydrofolate. ATP + Dihydropteroate + L-Glutamate <=> ADP + Orthophosphate + Dihydrofolate (R02237, EC 6.3.2.12, 6.3.2.17). Catalysed by dihydrofolate synthase / folylpolyglutamate synthase: HMPREF0946_00476.
12) Dihydrofolate <=> Tetrahydrofolate. Tetrahydrofolate + NAD+ <=> Dihydrofolate + NADH + H+ (R00936, EC 1.5.1.3). Catalysed by dihydrofolate reductase: HMPREF0946_01446. Alternatively: Tetrahydrofolate + NADP+ <=> Dihydrofolate + NADPH + H+ (R00939, EC 1.5.1.3). Catalysed by dihydrofolate reductase: HMPREF0946_01446.
